AGORA2 Escherichia coli FDA506: Aminobenzoate degradation
Organism: Escherichia coli FDA506
4 reactions and 7 genes.

- 4-hydroxybenzoate + H+ ⇌ CO2 + Phenol in the cytosol. 4 hydroxybenzoate carboxy lyase phenol forming, encoded by BE93_RS23595.
- 4-nitrophenyl phosphate(2-) + H2O → H+ + phosphate + 4-Hydroxynitrobenzene, p-Nitrophenol in the cytosol. 4-Nitrophenyl phosphate phosphohydrolase (EC 3.1.3.1, 3.1.3.2, 3.1.3.41), encoded by (BE93_RS20365 or WP_001301493.1) or (WP_000985542.1 or WP_000114286.1).
- anthranilate + ATP ⇌ N-Adenylylanthranilate + Diphosphate in the cytosol. ATP:anthranilate N-adenylyltransferase, encoded by BE93_RS21605.
- Benzamide + H2O → benzoate + Ammonium in the cytosol. Acylamide aminohydrolase (EC 3.5.1.4), encoded by BE93_RS21180.

Genes: BE93_RS23595, BE93_RS20365, WP_001301493.1, WP_000985542.1, WP_000114286.1, BE93_RS21605, BE93_RS21180